One subsystem of AGORA2 Streptococcus pneumoniae SP9 BS68, a genome-scale metabolic model of Streptococcus pneumoniae SP9 BS68, version 2.01: 4 reactions and 2 genes.

1. L-Glutamate 5-Semialdehyde Dehydratase (Spontaneous)
   L-Glutamate 5-semialdehyde → 1-Pyrroline-5-carboxylate + H2O + H+  (cytosol)

2. ornithine carbamoyltransferase, EC 2.1.3.3
   Carbamoyl phosphate + Ornithine ⇌ L-citrulline + H+ + phosphate  (cytosol)
   Genes: 406558.6.67_21.peg

3. Ornithine Decarboxylase, EC 4.1.1.17
   H+ + Ornithine → CO2 + Putrescine  (cytosol)

4. Spermidine Synthase, EC 2.5.1.16
   S-Adenosylmethioninamine + Putrescine → 5-Methylthioadenosine + H+ + Spermidine  (cytosol)
   Genes: CGSSP9BS68_RS16890

Subsystem: Urea cycle